Transport, Outer Membrane Porin in an organism or community that the file does not name
Subsystem of CP032419 (sDiegoMart/coralme), a genome-scale metabolic model of an organism or community that the file does not name. It holds 114 reactions and 4 genes.
The model file names no subsystems; reactions are grouped by the subsystem or pathway that their identifiers have in BiGG, VMH, KEGG or MetaCyc, so a group may be only a fragment of its pathway.

1. 4-aminobutyrate transport via diffusion (extracellular to periplasm) (ABUTtex)
   4-Aminobutanoate [extracellular space] <=> 4-Aminobutanoate [periplasm]

2. Acetate transport via diffusion (extracellular to periplasm) (ACtex)
   Acetate [extracellular space] <=> Acetate [periplasm]

3. Adenine transport via diffusion (extracellular to periplasm) (ADEtex)
   Adenine [extracellular space] <=> Adenine [periplasm]

4. Alpha-ketoglutarate transport via diffusion (extracellular to periplasm) (AKGtex)
   2-Oxoglutarate [extracellular space] <=> 2-Oxoglutarate [periplasm]

5. L-alanine transport via diffusion (extracellular to periplasm) (ALAtex)
   L-Alanine [extracellular space] <=> L-Alanine [periplasm]

6. Allantoin transport via diffusion (extracellular to periplasm) (ALLTNtex)
   Allantoin [extracellular space] <=> Allantoin [periplasm]

7. L-arabinose transport via diffusion (extracellular to periplasm) (ARBtex)
   L-Arabinose [extracellular space] <=> L-Arabinose [periplasm]

8. L-aspartate transport via diffusion (extracellular to periplasm) (ASPtex)
   L-Aspartate [extracellular space] <=> L-Aspartate [periplasm]

9. Butanesulfonate transport via diffusion (extracellular to periplasm) (BUTSO3tex)
   Butanesulfonate [extracellular space] <=> Butanesulfonate [periplasm]
   Genes: G_PA14_03800

10. Calcium (Ca+2) transport via diffusion (extracellular to periplasm) (CA2tex), EC 3.6.3.8
   Calcium [extracellular space] <=> Calcium [periplasm]

11. Cadmium (Cd+2) transport via diffusion (extracellular to periplasm) (CD2tex)
   Cadmium [extracellular space] <=> Cadmium [periplasm]

12. Chloride (Cl-1) transport via diffusion (extracellular to periplasm) (CLtex)
   Chloride [extracellular space] <=> Chloride [periplasm]

13. Chloramphenicol transport via diffusion (extracellular to periplasm) (CMtex)
   Chloramphenicol [extracellular space] <=> Chloramphenicol [periplasm]

14. CO2 transport via diffusion (extracellular to periplasm) (CO2tex)
   CO2 [extracellular space] <=> CO2 [periplasm]
   Genes: G_PA_s0001

15. Cobalt (Co+2) transport via diffusion (extracellular to periplasm) (COBALT2tex)
   Co2+ [extracellular space] <=> Co2+ [periplasm]

16. L-carnitine transport via diffusion (extracellular to periplasm) (CRNtex)
   L-Carnitine [extracellular space] <=> L-Carnitine [periplasm]

17. Cytosine transport via diffusion (extracellular to periplasm) (CSNtex)
   Cytosine [extracellular space] <=> Cytosine [periplasm]

18. Copper (Cu+2) transport via diffusion (extracellular to periplasm) (CU2tex)
   Cu2+ [extracellular space] <=> Cu2+ [periplasm]

19. Copper (Cu+1) transport via diffusion (extracellular to periplasm) (CUtex)
   Cu+ [extracellular space] <=> Cu+ [periplasm]

20. D-lactate transport via diffusion (extracellular to periplasm) (D_LACtex)
   D-Lactate [extracellular space] <=> D-Lactate [periplasm]

21. Ethanolamine transport via diffusion (extracellular) (ETHAtex)
   Ethanolamine [extracellular space] <=> Ethanolamine [periplasm]

22. Ethanesulfonate transport via diffusion (extracellular to periplasm) (ETHSO3tex)
   Ethanesulfonate [extracellular space] <=> Ethanesulfonate [periplasm]
   Genes: G_PA14_03800

23. Ethanol transport via diffusion (extracellular to periplasm) (ETOHtex)
   Ethanol [extracellular space] <=> Ethanol [periplasm]

24. Iron (II) transport via diffusion (extracellular to periplasm) (FE2tex)
   Fe2+ [extracellular space] <=> Fe2+ [periplasm]

25. Formate transport via diffusion (extracellular to periplasm) (FORtex)
   Formate [extracellular space] <=> Formate [periplasm]

26. Fumarate transport via diffusion (extracellular to periplasm) (FUMtex)
   Fumarate [extracellular space] <=> Fumarate [periplasm]

27. Glycero-3-phosphocholine transport via diffusion (extracellular to periplasm) (G3PCtex)
   Sn-Glycero-3-phosphocholine [extracellular space] <=> Sn-Glycero-3-phosphocholine [periplasm]

28. Glycero-3-phospho-1-inositol transport via diffusion (extracellular to periplasm) (G3PItex)
   Sn-Glycero-3-phospho-1-inositol [extracellular space] <=> Sn-Glycero-3-phospho-1-inositol [periplasm]

29. Glycerophosphserine transport via diffusion (extracellular to periplasm) (G3PStex)
   Glycerophosphoserine [extracellular space] <=> Glycerophosphoserine [periplasm]

30. D-galactonate transport via diffusion (extracellular to periplasm) (GALCTNtex)
   D-Galactonate [extracellular space] <=> D-Galactonate [periplasm]

31. D-galactarte transport via diffusion (extracellular to periplasm) (GALCTtex)
   D-Galactarate [extracellular space] <=> D-Galactarate [periplasm]

32. D-galacturonate transport via diffusion (extracellular to periplasm) (GALURtex)
   D-Galacturonate [extracellular space] <=> D-Galacturonate [periplasm]

33. D-glucarate transport via diffusion (extracellular to periplasm) (GLCRtex)
   D-Glucarate [extracellular space] <=> D-Glucarate [periplasm]

34. Glucose transport via diffusion (extracellular to periplasm) (GLCtex)
   D-Glucose [extracellular space] <=> D-Glucose [periplasm]
   Genes: G_PA14_23030

35. D-glucuronat transport via diffusion (extracellular to periplasm) (GLCURtex)
   D-Glucuronate [extracellular space] <=> D-Glucuronate [periplasm]

36. Glyceraldehyde transport via diffusion (extracellular to periplasm) (GLYALDtex)
   D-Glyceraldehyde [extracellular space] <=> D-Glyceraldehyde [periplasm]

37. Glycine betaine transport via diffusion (extracellular to periplasm) (GLYBtex)
   Glycine betaine [extracellular space] <=> Glycine betaine [periplasm]

38. Glycerol-2-phosphate transport via diffusion (extracellular to periplasm) (GLYC2Ptex)
   Glycerol 2-phosphate [extracellular space] <=> Glycerol 2-phosphate [periplasm]

39. Glycerol transport via diffusion (extracellular to periplasm) (GLYCtex)
   Glycerol [extracellular space] <=> Glycerol [periplasm]
   Genes: G_PA14_23030

40. H2O transport via diffusion (extracellular to periplasm) (H2Otex)
   H2O [extracellular space] <=> H2O [periplasm]
   Genes: G_PA_s0001

41. Hydrogen transport via diffusion (extracellular to periplasm) (H2tex)
   H2 [extracellular space] <=> H2 [periplasm]

42. Mercury (Hg+2) transport via diffusion (extracellular to periplasm) (HG2tex)
   Hg2+ [extracellular space] <=> Hg2+ [periplasm]

43. L-homoserine transport via diffusion (extracellular to periplasm) (HOMtex)
   L-Homoserine [extracellular space] <=> L-Homoserine [periplasm]

44. Proton transport via diffusion (extracellular to periplasm) (Htex)
   H+ [extracellular space] <=> H+ [periplasm]

45. Hypoxanthine transport via diffusion (extracellular to periplasm) (HYXNtex)
   Hypoxanthine [extracellular space] <=> Hypoxanthine [periplasm]

46. L-isoleucine transport via diffusion (extracellular to periplasm) (ILEtex)
   L-Isoleucine [extracellular space] <=> L-Isoleucine [periplasm]

47. Inositol transport via diffusion (extracellular to periplasm) (INSTtex)
   Myo-Inositol [extracellular space] <=> Myo-Inositol [periplasm]

48. Isethionate transport via diffusion (extracellular to periplasm) (ISETACtex)
   Isethionic acid [extracellular space] <=> Isethionic acid [periplasm]
   Genes: G_PA14_03800

49. Potassium transport via diffusion (extracellular to periplasm) (Ktex)
   Potassium [extracellular space] <=> Potassium [periplasm]

50. L-leucine transport via diffusion (extracellular to periplasm) (LEUtex)
   L-Leucine [extracellular space] <=> L-Leucine [periplasm]

51. L-lactate transport via diffusion (extracellular to periplasm) (L_LACtex)
   L-Lactate [extracellular space] <=> L-Lactate [periplasm]

52. Malate transport via diffusion (extracellular to periplasm) (MALtex)
   L-Malate [extracellular space] <=> L-Malate [periplasm]

53. Methanol transport via diffusion (extracellular to periplasm) (MEOHtex)
   Methanol [extracellular space] <=> Methanol [periplasm]
   Genes: G_PA_s0001

54. Magnesium (Mg+2) transport via diffusion (extracellular to periplasm) (MG2tex)
   Magnesium [extracellular space] <=> Magnesium [periplasm]

55. Manganese (Mn+2) transport via diffusion (extracellular to periplasm) (MNtex)
   Mn2+ [extracellular space] <=> Mn2+ [periplasm]

56. Molybdate transport via diffusion (extracellular to periplasm) (MOBDtex)
   Molybdate [extracellular space] <=> Molybdate [periplasm]

57. Methanesulfonate transport via diffusion (extracellular to periplasm) (MSO3tex)
   Methanesulfonate [extracellular space] <=> Methanesulfonate [periplasm]
   Genes: G_PA14_03800

58. Sodium transport via diffusion (extracellular to periplasm) (NAtex)
   Sodium [extracellular space] <=> Sodium [periplasm]

59. Ammonia transport via diffusion (extracellular to periplasm) (NH4tex)
   Ammonium [extracellular space] <=> Ammonium [periplasm]

60. Nickel transport via diffusion (extracellular to periplasm) (NI2tex)
   Nickel [extracellular space] <=> Nickel [periplasm]

61. Nitrite transport via diffusion (extracellular to periplasm) (NO2tex)
   Nitrite [extracellular space] <=> Nitrite [periplasm]

62. Nitric oxide transport via diffusion (extracellular to periplasm) (NOtex)
   Nitric oxide [extracellular space] <=> Nitric oxide [periplasm]

63. Oxaloacetate transport via diffusion extracellular to periplasm (OAAtex), EC 5.3.2.2
   Oxaloacetate [extracellular space] <=> Oxaloacetate [periplasm]

64. Orotate transport via diffusion (extracellular to periplasm) (OROTtex)
   Orotate [extracellular space] <=> Orotate [periplasm]

65. L-phenylalanine transport via diffusion (extracellular to periplasm) (PHEtex)
   L-Phenylalanine [extracellular space] <=> L-Phenylalanine [periplasm]

66. Phosphate transport via diffusion (extracellular to periplasm) (PItex)
   Phosphate [extracellular space] <=> Phosphate [periplasm]
   Genes: G_PA14_21620

67. Propionate transport via diffusion (PPAtex)
   Propionate (n-C3:0) [extracellular space] <=> Propionate (n-C3:0) [periplasm]

68. 3-phenylpropionate transport via diffusion (extracellular to periplasm) (PPPNtex)
   Phenylpropanoate [extracellular space] <=> Phenylpropanoate [periplasm]

69. Phosphonate transport via diffusion (extracellular to periplasm) (PPTtex)
   Phosphonate [extracellular space] <=> Phosphonate [periplasm]

70. Pyruvate transport via diffusion (extracellular to periplasm) (PYRtex)
   Pyruvate [extracellular space] <=> Pyruvate [periplasm]

71. Ribose transport via diffusion (extracellular to periplasm) (RIBtex)
   D-Ribose [extracellular space] <=> D-Ribose [periplasm]

72. Sulfite transport via diffusion (extracellular to periplasm) (SO3tex)
   Sulfite [extracellular space] <=> Sulfite [periplasm]

73. Sulfate transport via diffusion (extracellular to periplasm) (SO4tex)
   Sulfate [extracellular space] <=> Sulfate [periplasm]

74. Succinate transport via diffusion (extracellular to periplasm) (SUCCtex)
   Succinate [extracellular space] <=> Succinate [periplasm]

75. Sulfoaceate transport via diffusion (extracellular to periplasm) (SULFACtex)
   Sulfoacetate [extracellular space] <=> Sulfoacetate [periplasm]
   Genes: G_PA14_03800

76. D-tartrate transport via diffusion (extracellular to periplasm) (TARTRDtex)
   D-tartrate [extracellular space] <=> D-tartrate [periplasm]

77. Taurine transport via diffusion (extracellular to periplasm) (TAURtex)
   Taurine [extracellular space] <=> Taurine [periplasm]
   Genes: G_PA14_03800

78. L-tryptophan transport via diffusion (extracellular to periplasm) (TRPtex)
   L-Tryptophan [extracellular space] <=> L-Tryptophan [periplasm]

79. Thiosulfate transport via diffusion (extracellular to periplasm) (TSULtex)
   Thiosulfate [extracellular space] <=> Thiosulfate [periplasm]

80. Tetracycline transport via diffusion (extracellular to periplasm) (TTRCYCtex)
   Tetracycline [extracellular space] <=> Tetracycline [periplasm]

81. Urea transport via diffusion (extracellular to periplasm) (UREAtex)
   Urea [extracellular space] <=> Urea [periplasm]

82. L-valine transport via diffusion (extracellular to periplasm) (VALtex)
   L-Valine [extracellular space] <=> L-Valine [periplasm]

83. Xanthine transport via diffusion (extracellular to periplasm) (XANtex)
   Xanthine [extracellular space] <=> Xanthine [periplasm]

84. Zinc (Zn+2) transport via diffusion (extracellular to periplasm) (Zn2tex)
   Zinc [extracellular space] <=> Zinc [periplasm]

85. L-asparagine transport via diffusion (extracellular to periplasm) (ASNtex)
   L-Asparagine [extracellular space] <=> L-Asparagine [periplasm]

86. Arsenite transport via diffusion (extracellular to periplasm) (ASO3tex)
   Arsenite [extracellular space] <=> Arsenite [periplasm]

87. L-glutamine transport via diffusion (extracellular to periplasm) (GLNtex)
   L-Glutamine [extracellular space] <=> L-Glutamine [periplasm]

88. D-Malate transport via diffusion (extracellular to periplasm) (MALDtex)
   D-Malate [extracellular space] <=> D-Malate [periplasm]

89. Deoxyinosine transport via diffusion (extracellular to periplasm) (DINStex)
   Deoxyinosine [extracellular space] <=> Deoxyinosine [periplasm]

90. Cytidine transport via diffusion (extracellular to periplasm) (CYTDtex)
   Cytidine [extracellular space] <=> Cytidine [periplasm]

91. Thiamine transport via diffusion (extracellular to periplasm) (THMtex)
   Thiamin [extracellular space] <=> Thiamin [periplasm]

92. Deoxyguanosine transport via diffusion (extracellular to periplasm) (DGSNtex)
   Deoxyguanosine [extracellular space] <=> Deoxyguanosine [periplasm]

93. L-ascorbate transport via diffusion (extracellular to periplasm) (ASCBtex)
   L-Ascorbate [extracellular space] <=> L-Ascorbate [periplasm]

94. D-gluconate transport via diffusion (extracellular to periplasm) (GLCNtex)
   D-Gluconate [extracellular space] <=> D-Gluconate [periplasm]

95. H2s transport via diffusion (extracellular to periplasm) (H2Stex)
   Hydrogen sulfide [extracellular space] <=> Hydrogen sulfide [periplasm]

96. L-methionine transport via diffusion (extracellular to periplasm) (METtex)
   L-Methionine [extracellular space] <=> L-Methionine [periplasm]

97. Uracil transport via diffusion (extracellular to periplasm) (URAtex)
   Uracil [extracellular space] <=> Uracil [periplasm]

98. Shikimate transport via diffusion (extracellular to periplasm) (SKMtex)
   Shikimate [extracellular space] <=> Shikimate [periplasm]

99. D-methionine transport via diffusion (extracellular to periplasm) (METDtex)
   D-Methionine [extracellular space] <=> D-Methionine [periplasm]

100. Oxygen transport via diffusion (extracellular to periplasm) (O2tex)
   O2 [extracellular space] <=> O2 [periplasm]
   Genes: G_PA_s0001

101. L-serine transport via diffusion (extracellular to periplasm) (SERtex)
   L-Serine [extracellular space] <=> L-Serine [periplasm]

102. Ornithine transport via diffusion (extracellular to periplasm) (ORNtex)
   Ornithine [extracellular space] <=> Ornithine [periplasm]

103. Butyrate transport via diffusion (extracellular to periplasm) (BUTtex)
   Butyrate (n-C4:0) [extracellular space] <=> Butyrate (n-C4:0) [periplasm]

104. D-Alanine transport via diffusion (extracellular to periplasm) (DALAtex)
   D-Alanine [extracellular space] <=> D-Alanine [periplasm]

105. Nitrate transport via diffusion (extracellular to periplasm) (NO3tex)
   Nitrate [extracellular space] <=> Nitrate [periplasm]

106. Glycolate transport via diffusion (extracellular to periplasm) (GLYCLTtex)
   Glycolate [periplasm] => Glycolate [extracellular space]

107. Hydrogen peroxide transport via diffusion (external) (H2O2tex)
   H2O2 [extracellular space] <=> Hydrogen peroxide [periplasm]

108. Tyramine transport via diffusion (extracellular to periplasm) (TYMtex)
   Tyramine [extracellular space] <=> Tyramine [periplasm]

109. Acetoacetate transport via diffusion (extracellular to periplasm) (ACACtex)
   Acetoacetate [extracellular space] <=> Acetoacetate [periplasm]

110. Beta-alanine transport via diffusion (extracellular to periplasm) (BALAtex)
   Beta-Alanine [extracellular space] <=> Beta-Alanine [periplasm]

111. D-fructose transport via diffusion (extracellular to periplasm) (FRUtex)
   D-Fructose [extracellular space] <=> D-Fructose [periplasm]
   Genes: G_PA14_23030

112. Putrescine transport via diffusion (extracellular to periplasm) (PTRCtex)
   Putrescine [extracellular space] <=> Putrescine [periplasm]

113. Spermidine transport via diffusion (extracellular to periplasm) (SPMDtex)
   Spermidine [extracellular space] <=> Spermidine [periplasm]

114. Sucrose transport transport via diffusion (extracellular to periplasm) (SUCRtex)
   Sucrose [extracellular space] <=> Sucrose [periplasm]